Cardiolipin Biosynthesis CL(i-14:0/22:0/22:0/25:0) (PW255142)

Organism: Homo sapiens
Category: Metabolic

Summary:
Cardiolipin (CL) is an important component of the inner mitochondrial membrane where it constitutes about 20% of the total lipid composition. It is essential for the optimal function of numerous enzymes that are involved in mitochondrial energy metabolism (Wikipedia). Cardiolipin biosynthesis occurs mainly in the mitochondria, but there also exists an alternative synthesis route for CDP-diacylglycerol that takes place in the endoplasmic reticulum. This second route may supplement this pathway. All membrane-localized enzymes are coloured dark green in the image. First, dihydroxyacetone phosphate (or glycerone phosphate) from glycolysis is used by the cytosolic enzyme glycerol-3-phosphate dehydrogenase [NAD(+)] to synthesize sn-glycerol 3-phosphate. Second, the mitochondrial outer membrane enzyme glycerol-3-phosphate acyltransferase esterifies an acyl-group to the sn-1 position of sn-glycerol 3-phosphate to form 1-acyl-sn-glycerol 3-phosphate (lysophosphatidic acid or LPA). Third, the enzyme 1-acyl-sn-glycerol-3-phosphate acyltransferase converts LPA into phosphatidic acid (PA or 1,2-diacyl-sn-glycerol 3-phosphate) by esterifying an acyl-group to the sn-2 position of the glycerol backbone. PA is then transferred to the inner mitochondrial membrane to continue cardiolipin synthesis. Fourth, magnesium-dependent phosphatidate cytidylyltransferase catalyzes the conversion of PA into CDP-diacylglycerol. Fifth, CDP-diacylglycerol--glycerol-3-phosphate 3-phosphatidyltransferase synthesizes phosphatidylglycerophosphate (PGP). Sixth, phosphatidylglycerophosphatase and protein-tyrosine phosphatase dephosphorylates PGP to form phosphatidylglycerol (PG). Last, cardiolipin synthase catalyzes the synthesis of cardiolipin by transferring a phosphatidyl group from a second CDP-diacylglycerol to PG. It requires a divalent metal cation cofactor.

Proteins:
Glycerol-3-phosphate dehydrogenase [NAD(+)], cytoplasmic (GPD1, P21695); 1-Acyl-sn-glycerol-3-phosphate acyltransferase epsilon (AGPAT5, Q9NUQ2); Phosphatidate cytidylyltransferase 2 (CDS2, O95674); CDP-diacylglycerol--glycerol-3-phosphate 3-phosphatidyltransferase, mitochondrial (PGS1, Q32NB8); Phosphatidylglycerophosphatase and protein-tyrosine phosphatase 1 (PTPMT1, Q8WUK0); Cardiolipin synthase (CRLS1, Q9UJA2); Glycerol-3-phosphate acyltransferase

Genes in the diagram:
GPAM

Metabolites:
CDP-DG(22:0/25:0); Coenzyme A; Cytidine monophosphate; Cytidine triphosphate; Dihydroxyacetone phosphate; Docosanoyl-CoA; Glycerol 3-phosphate; Hydrogen Ion; Isotetradecanoyl-CoA; LysoPA(i-14:0/0:0); NAD; NADH; PG(16:0/16:0); Phosphate; Pyrophosphate; Water

Reactions among these elements:
1. Dihydroxyacetone phosphate + NADH => Glycerol 3-phosphate + NAD; enzyme: Glycerol-3-phosphate dehydrogenase [NAD(+)], cytoplasmic (GPD1)
2. Isotetradecanoyl-CoA + Glycerol 3-phosphate => Coenzyme A + LysoPA(i-14:0/0:0); enzyme: Glycerol-3-phosphate acyltransferase (GPAM)

References:
PMID 16678169, PMID 21173190, PMID 22409430, PMID 16460752